SRR9222496.asm1 (Gibbons-Lab/2021_microbiome_course_data): Lysine metabolism
Organism: an organism or community that the file does not name
3 reactions and 2 genes.
The model file names no subsystems; reactions are grouped by the subsystem or pathway that their identifiers have in BiGG, VMH, KEGG or MetaCyc, so a group may be only a fragment of its pathway.

1. Lysine racemase, EC 5.1.1.5, 5.1.1.9
   L-Lysine <-> D-Lysine  (cytosol)
   Genes: k141_173_207

2. D Amino acid dehydrogenase
   FAD + H2O + D-Lysine -> 6-Amino-2-oxohexanoate + FADH2 + Ammonium  (cytosol)
   Genes: k141_54_137

3. D Lysinepyruvate aminotransferase
   D-Lysine + Pyruvate <-> 6-Amino-2-oxohexanoate + D-Alanine  (cytosol)